Biosynthesis of various nucleotide sugars in an organism or community that the file does not name
Subsystem of Model Exported from COBRA Toolbox (emilpaulitz/PCM), a genome-scale metabolic model of an organism or community that the file does not name. It holds 7 reactions and 17 genes.

reaction | equation | compartment | EC | gene rule | PMID
dTDP-4-dehydro-6-deoxy-alpha-D-glucose 3,5-epimerase; | dTDP-4-oxo-6-deoxy-D-glucose -> dTDP-4-dehydro-beta-L-rhamnose | chloroplast | 5.1.3.13 | Potri.001G112000 or Potri.003G120000 or Potri.018G008800 | -
dTDP-beta-L-rhamnose:NADP+ 4-oxidoreductase; | NADPH + H+, proton + dTDP-4-dehydro-beta-L-rhamnose -> NADP+ + dTDP-L-rhamnose | chloroplast | 1.1.1.133 | Potri.001G112000 or Potri.003G120000 or Potri.018G008800 | -
GDP-alpha-D-mannose 4,6-hydro-lyase (GDP-4-dehydro-alpha-D-rhamnose-forming); | GDP-mannose -> H2O, water + GDP-4-dehydro-6-deoxy-D-mannose | chloroplast | 4.2.1.47 | Potri.005G116200 or Potri.007G013900 | -
UDP-glucose:NAD+ 6-oxidoreductase | H2O, water + 2 NAD+ + UDP-Glucose -> 2 NADH + UDP-glucuronate | chloroplast | 1.1.1.22 | Potri.008G094300 or Potri.010G159800 or Potri.017G092000 or Potri.004G118600 | -
GDP-L-fucose:NADP+ 4-oxidoreductase (3,5-epimerizing) | NADPH + H+, proton + GDP-4-dehydro-6-deoxy-D-mannose -> NADP+ + GDP-L-fucose | chloroplast | 1.1.1.271 | lcl_JAMSHJ010000007.1_prot_KAI5392455.1_10051 | -
UDP-glucose 4,6-hydro-lyase (UDP-4-dehydro-6-deoxy-D-glucose-forming) | UDP-Glucose + 2 H+, proton -> H2O, water + UDP-4-dehydro-6-deoxy-D-glucose | chloroplast | 4.2.1.76 | Potri.001G383500 or Potri.011G103700 or Potri.006G272700 | -
UTP:N-acetyl-alpha-D-glucosamine-1-phosphate uridylyltransferase | Uridine triphosphate + H+, proton + N-Acetyl-alpha-D-glucosamine 1-phosphate -> Diphosphate, Pyrophosphate + UDP-N-acetyl-alpha-D-glucosamine | chloroplast | 2.7.7.23 | Potri.001G159700 or Potri.003G074700 or Potri.002G077400 or Potri.005G183200 | -

Genes: lcl_JAMSHJ010000007.1_prot_KAI5392455.1_10051, Potri.001G112000, Potri.003G120000, Potri.018G008800, Potri.005G116200, Potri.007G013900, Potri.001G383500, Potri.011G103700, Potri.006G272700, Potri.008G094300, Potri.010G159800, Potri.017G092000, Potri.004G118600, Potri.001G159700, Potri.003G074700, Potri.002G077400, Potri.005G183200